Fatty acid metabolism - Carya illinoinensis (pecan)
KEGG pathway cill01212
Organism: Carya illinoinensis (pecan) (Eukaryotes > Plants > Eudicots > Walnut family)
Genes are placed on KEGG's reference pathway by orthology. The organism may not use every step.
Class: Pathway map

## Fatty acid biosynthesis, elongation (module M00083, complete in this genome)
(1) Acetyl-[acyl-carrier protein] + Malonyl-[acyl-carrier protein] => Acetoacetyl-[acp]. Acetyl-[acyl-carrier protein] + Malonyl-[acyl-carrier protein] <=> Acetoacetyl-[acp] + CO2 + Acyl-carrier protein (R04355, EC 2.3.1.179). Catalysed by 3-oxoacyl-[acyl-carrier-protein] synthase II: 122275783, 122279472, 122282752, 122300718, 122304247, 122306109, 122307748.
(2) Acetoacetyl-[acp] => (3R)-3-Hydroxybutanoyl-[acyl-carrier protein]. (3R)-3-Hydroxybutanoyl-[acyl-carrier protein] + NADP+ <=> Acetoacetyl-[acp] + NADPH + H+ (R04533, EC 1.1.1.100). Catalysed by 3-oxoacyl-[acyl-carrier protein] reductase: 122289087, 122311657, 122313332.
(3) (3R)-3-Hydroxybutanoyl-[acyl-carrier protein] => But-2-enoyl-[acyl-carrier protein]. (3R)-3-Hydroxybutanoyl-[acyl-carrier protein] <=> But-2-enoyl-[acyl-carrier protein] + H2O (R04428, EC 4.2.1.59). Catalysed by 3-hydroxyacyl-[acyl-carrier-protein] dehydratase: 122303591, 122309477.
(4) But-2-enoyl-[acyl-carrier protein] => Butyryl-[acp]. Butyryl-[acp] + NAD+ <=> But-2-enoyl-[acyl-carrier protein] + NADH + H+ (R04429, EC 1.3.1.9). Catalysed by enoyl-[acyl-carrier protein] reductase I: 122292766, 122294296. Alternatively: Butyryl-[acp] + NADP+ <=> But-2-enoyl-[acyl-carrier protein] + NADPH + H+ (R04430, EC 1.3.1.10, 1.3.1.-). Catalysed by enoyl-[acyl-carrier protein] reductase I: 122292766, 122294296; mitochondrial enoyl-[acyl-carrier protein] reductase / trans-2-enoyl-CoA reductase: 122291908.
(5) Butyryl-[acp] + Malonyl-[acyl-carrier protein] => 3-Oxohexanoyl-[acp]. Butyryl-[acp] + Malonyl-[acyl-carrier protein] <=> 3-Oxohexanoyl-[acp] + CO2 + Acyl-carrier protein (R04952, EC 2.3.1.179). Catalysed by 3-oxoacyl-[acyl-carrier-protein] synthase II: 122275783, 122279472, 122282752, 122300718, 122304247, 122306109, 122307748.
(6) 3-Oxohexanoyl-[acp] => (3R)-3-Hydroxyhexanoyl-[acyl-carrier protein]. (3R)-3-Hydroxyhexanoyl-[acyl-carrier protein] + NADP+ <=> 3-Oxohexanoyl-[acp] + NADPH + H+ (R04953, EC 1.1.1.100). Catalysed by 3-oxoacyl-[acyl-carrier protein] reductase: 122289087, 122311657, 122313332.
(7) (3R)-3-Hydroxyhexanoyl-[acyl-carrier protein] => trans-Hex-2-enoyl-[acp]. (3R)-3-Hydroxyhexanoyl-[acyl-carrier protein] <=> trans-Hex-2-enoyl-[acp] + H2O (R04954, EC 4.2.1.59). Catalysed by 3-hydroxyacyl-[acyl-carrier-protein] dehydratase: 122303591, 122309477.
(8) trans-Hex-2-enoyl-[acp] => Hexanoyl-[acp]. Hexanoyl-[acp] + NAD+ <=> trans-Hex-2-enoyl-[acp] + NADH + H+ (R04955, EC 1.3.1.9). Catalysed by enoyl-[acyl-carrier protein] reductase I: 122292766, 122294296. Alternatively: Hexanoyl-[acp] + NADP+ <=> trans-Hex-2-enoyl-[acp] + NADPH + H+ (R04956, EC 1.3.1.10, 1.3.1.-). Catalysed by enoyl-[acyl-carrier protein] reductase I: 122292766, 122294296; mitochondrial enoyl-[acyl-carrier protein] reductase / trans-2-enoyl-CoA reductase: 122291908.
(9) Hexanoyl-[acp] + Malonyl-[acyl-carrier protein] => 3-Oxooctanoyl-[acp]. Hexanoyl-[acp] + Malonyl-[acyl-carrier protein] <=> 3-Oxooctanoyl-[acp] + CO2 + Acyl-carrier protein (R04957, EC 2.3.1.179). Catalysed by 3-oxoacyl-[acyl-carrier-protein] synthase II: 122275783, 122279472, 122282752, 122300718, 122304247, 122306109, 122307748.
(10) 3-Oxooctanoyl-[acp] => (3R)-3-Hydroxyoctanoyl-[acyl-carrier protein]. (3R)-3-Hydroxyoctanoyl-[acyl-carrier protein] + NADP+ <=> 3-Oxooctanoyl-[acp] + NADPH + H+ (R04536, EC 1.1.1.100). Catalysed by 3-oxoacyl-[acyl-carrier protein] reductase: 122289087, 122311657, 122313332.
(11) (3R)-3-Hydroxyoctanoyl-[acyl-carrier protein] => trans-Oct-2-enoyl-[acp]. (3R)-3-Hydroxyoctanoyl-[acyl-carrier protein] <=> trans-Oct-2-enoyl-[acp] + H2O (R04537, EC 4.2.1.59). Catalysed by 3-hydroxyacyl-[acyl-carrier-protein] dehydratase: 122303591, 122309477.
(12) trans-Oct-2-enoyl-[acp] => Octanoyl-[acp]. Octanoyl-[acp] + NAD+ <=> trans-Oct-2-enoyl-[acp] + NADH + H+ (R04958, EC 1.3.1.9). Catalysed by enoyl-[acyl-carrier protein] reductase I: 122292766, 122294296. Alternatively: Octanoyl-[acp] + NADP+ <=> trans-Oct-2-enoyl-[acp] + NADPH + H+ (R04959, EC 1.3.1.10, 1.3.1.-). Catalysed by enoyl-[acyl-carrier protein] reductase I: 122292766, 122294296; mitochondrial enoyl-[acyl-carrier protein] reductase / trans-2-enoyl-CoA reductase: 122291908.
(13) Octanoyl-[acp] + Malonyl-[acyl-carrier protein] => 3-Oxodecanoyl-[acp]. Octanoyl-[acp] + Malonyl-[acyl-carrier protein] <=> 3-Oxodecanoyl-[acp] + CO2 + Acyl-carrier protein (R04960, EC 2.3.1.179). Catalysed by 3-oxoacyl-[acyl-carrier-protein] synthase II: 122275783, 122279472, 122282752, 122300718, 122304247, 122306109, 122307748.
(14) 3-Oxodecanoyl-[acp] => (3R)-3-Hydroxydecanoyl-[acyl-carrier protein]. (3R)-3-Hydroxydecanoyl-[acyl-carrier protein] + NADP+ <=> 3-Oxodecanoyl-[acp] + NADPH (R04534, EC 1.1.1.100). Catalysed by 3-oxoacyl-[acyl-carrier protein] reductase: 122289087, 122311657, 122313332.
(15) (3R)-3-Hydroxydecanoyl-[acyl-carrier protein] => trans-Dec-2-enoyl-[acp]. (3R)-3-Hydroxydecanoyl-[acyl-carrier protein] <=> trans-Dec-2-enoyl-[acp] + H2O (R04535, EC 4.2.1.59). Catalysed by 3-hydroxyacyl-[acyl-carrier-protein] dehydratase: 122303591, 122309477.
(16) trans-Dec-2-enoyl-[acp] => Decanoyl-[acp]. Decanoyl-[acp] + NAD+ <=> trans-Dec-2-enoyl-[acp] + NADH + H+ (R04961, EC 1.3.1.9). Catalysed by enoyl-[acyl-carrier protein] reductase I: 122292766, 122294296. Alternatively: Decanoyl-[acp] + NADP+ <=> trans-Dec-2-enoyl-[acp] + NADPH + H+ (R04962, EC 1.3.1.10, 1.3.1.-). Catalysed by enoyl-[acyl-carrier protein] reductase I: 122292766, 122294296; mitochondrial enoyl-[acyl-carrier protein] reductase / trans-2-enoyl-CoA reductase: 122291908.
(17) Decanoyl-[acp] + Malonyl-[acyl-carrier protein] => 3-Oxododecanoyl-[acp]. Decanoyl-[acp] + Malonyl-[acyl-carrier protein] <=> 3-Oxododecanoyl-[acp] + CO2 + Acyl-carrier protein (R04963, EC 2.3.1.179). Catalysed by 3-oxoacyl-[acyl-carrier-protein] synthase II: 122275783, 122279472, 122282752, 122300718, 122304247, 122306109, 122307748.
(18) 3-Oxododecanoyl-[acp] => (3R)-3-Hydroxydodecanoyl-[acyl-carrier protein]. (3R)-3-Hydroxydodecanoyl-[acyl-carrier protein] + NADP+ <=> 3-Oxododecanoyl-[acp] + NADPH + H+ (R04964, EC 1.1.1.100). Catalysed by 3-oxoacyl-[acyl-carrier protein] reductase: 122289087, 122311657, 122313332.
(19) (3R)-3-Hydroxydodecanoyl-[acyl-carrier protein] => trans-Dodec-2-enoyl-[acp]. (3R)-3-Hydroxydodecanoyl-[acyl-carrier protein] <=> trans-Dodec-2-enoyl-[acp] + H2O (R04965, EC 4.2.1.59). Catalysed by 3-hydroxyacyl-[acyl-carrier-protein] dehydratase: 122303591, 122309477.
(20) trans-Dodec-2-enoyl-[acp] => Dodecanoyl-[acyl-carrier protein]. Dodecanoyl-[acyl-carrier protein] + NAD+ <=> trans-Dodec-2-enoyl-[acp] + NADH + H+ (R04724, EC 1.3.1.9). Catalysed by enoyl-[acyl-carrier protein] reductase I: 122292766, 122294296. Alternatively: Dodecanoyl-[acyl-carrier protein] + NADP+ <=> trans-Dodec-2-enoyl-[acp] + NADPH + H+ (R04725, EC 1.3.1.10, 1.3.1.-). Catalysed by enoyl-[acyl-carrier protein] reductase I: 122292766, 122294296; mitochondrial enoyl-[acyl-carrier protein] reductase / trans-2-enoyl-CoA reductase: 122291908.
(21) Dodecanoyl-[acyl-carrier protein] + Malonyl-[acyl-carrier protein] => 3-Oxotetradecanoyl-[acp]. Dodecanoyl-[acyl-carrier protein] + Malonyl-[acyl-carrier protein] <=> 3-Oxotetradecanoyl-[acp] + CO2 + Acyl-carrier protein (R04726, EC 2.3.1.179). Catalysed by 3-oxoacyl-[acyl-carrier-protein] synthase II: 122275783, 122279472, 122282752, 122300718, 122304247, 122306109, 122307748.
(22) 3-Oxotetradecanoyl-[acp] => (3R)-3-Hydroxytetradecanoyl-[acyl-carrier protein]. (3R)-3-Hydroxytetradecanoyl-[acyl-carrier protein] + NADP+ <=> 3-Oxotetradecanoyl-[acp] + NADPH + H+ (R04566, EC 1.1.1.100). Catalysed by 3-oxoacyl-[acyl-carrier protein] reductase: 122289087, 122311657, 122313332.
(23) (3R)-3-Hydroxytetradecanoyl-[acyl-carrier protein] => trans-Tetradec-2-enoyl-[acp]. (3R)-3-Hydroxytetradecanoyl-[acyl-carrier protein] <=> trans-Tetradec-2-enoyl-[acp] + H2O (R04568, EC 4.2.1.59). Catalysed by 3-hydroxyacyl-[acyl-carrier-protein] dehydratase: 122303591, 122309477.
(24) trans-Tetradec-2-enoyl-[acp] => Tetradecanoyl-[acp]. Tetradecanoyl-[acp] + NAD+ <=> trans-Tetradec-2-enoyl-[acp] + NADH + H+ (R04966, EC 1.3.1.9). Catalysed by enoyl-[acyl-carrier protein] reductase I: 122292766, 122294296. Alternatively: Tetradecanoyl-[acp] + NADP+ <=> trans-Tetradec-2-enoyl-[acp] + NADPH + H+ (R04967, EC 1.3.1.10, 1.3.1.-). Catalysed by enoyl-[acyl-carrier protein] reductase I: 122292766, 122294296; mitochondrial enoyl-[acyl-carrier protein] reductase / trans-2-enoyl-CoA reductase: 122291908.
(25) Tetradecanoyl-[acp] + Malonyl-[acyl-carrier protein] => 3-Oxohexadecanoyl-[acp]. Tetradecanoyl-[acp] + Malonyl-[acyl-carrier protein] <=> 3-Oxohexadecanoyl-[acp] + CO2 + Acyl-carrier protein (R04968, EC 2.3.1.179). Catalysed by 3-oxoacyl-[acyl-carrier-protein] synthase II: 122275783, 122279472, 122282752, 122300718, 122304247, 122306109, 122307748.
(26) 3-Oxohexadecanoyl-[acp] => (3R)-3-Hydroxypalmitoyl-[acyl-carrier protein]. (3R)-3-Hydroxypalmitoyl-[acyl-carrier protein] + NADP+ <=> 3-Oxohexadecanoyl-[acp] + NADPH + H+ (R04543, EC 1.1.1.100). Catalysed by 3-oxoacyl-[acyl-carrier protein] reductase: 122289087, 122311657, 122313332.
(27) (3R)-3-Hydroxypalmitoyl-[acyl-carrier protein] => trans-Hexadec-2-enoyl-[acp]. (3R)-3-Hydroxypalmitoyl-[acyl-carrier protein] <=> trans-Hexadec-2-enoyl-[acp] + H2O (R04544, EC 4.2.1.59). Catalysed by 3-hydroxyacyl-[acyl-carrier-protein] dehydratase: 122303591, 122309477.
(28) trans-Hexadec-2-enoyl-[acp] => Hexadecanoyl-[acp]. Hexadecanoyl-[acp] + NAD+ <=> trans-Hexadec-2-enoyl-[acp] + NADH + H+ (R04969, EC 1.3.1.9). Catalysed by enoyl-[acyl-carrier protein] reductase I: 122292766, 122294296. Alternatively: Hexadecanoyl-[acp] + NADP+ <=> trans-Hexadec-2-enoyl-[acp] + NADPH + H+ (R04970, EC 1.3.1.10, 1.3.1.-). Catalysed by enoyl-[acyl-carrier protein] reductase I: 122292766, 122294296; mitochondrial enoyl-[acyl-carrier protein] reductase / trans-2-enoyl-CoA reductase: 122291908.

## beta-Oxidation (module M00087, complete in this genome)
(1) Palmitoyl-CoA => trans-Hexadec-2-enoyl-CoA. Palmitoyl-CoA + FAD <=> trans-Hexadec-2-enoyl-CoA + FADH2 (R01279, EC 1.3.8.7). Catalysed by acyl-CoA dehydrogenase: 122318591.
(2) trans-Hexadec-2-enoyl-CoA <=> (S)-3-Hydroxyhexadecanoyl-CoA. (S)-3-Hydroxyhexadecanoyl-CoA <=> trans-Hexadec-2-enoyl-CoA + H2O (R04738, EC 4.2.1.17). Catalysed by enoyl-CoA hydratase: 122317903; enoyl-CoA hydratase/3-hydroxyacyl-CoA dehydrogenase: 122300415, 122300416, 122304953, 122308273, 122318671, 122318683.
(3) (S)-3-Hydroxyhexadecanoyl-CoA <=> 3-Oxopalmitoyl-CoA. (S)-3-Hydroxyhexadecanoyl-CoA + NAD+ <=> 3-Oxopalmitoyl-CoA + NADH + H+ (R04737, EC 1.1.1.211, 1.1.1.35). Catalysed by enoyl-CoA hydratase/3-hydroxyacyl-CoA dehydrogenase: 122300415, 122300416, 122304953, 122308273, 122318671, 122318683.
(4) 3-Oxopalmitoyl-CoA <=> Tetradecanoyl-CoA + Acetyl-CoA. Tetradecanoyl-CoA + Acetyl-CoA <=> CoA + 3-Oxopalmitoyl-CoA (R03991, EC 2.3.1.16). Catalysed by acetyl-CoA acyltransferase 1: 122300300, 122303719, 122316426.
(5) Tetradecanoyl-CoA => trans-Tetradec-2-enoyl-CoA. Tetradecanoyl-CoA + FAD <=> trans-Tetradec-2-enoyl-CoA + FADH2 (R03990, EC 1.3.8.7). Catalysed by acyl-CoA dehydrogenase: 122318591.
(6) trans-Tetradec-2-enoyl-CoA <=> (S)-3-Hydroxytetradecanoyl-CoA. (S)-3-Hydroxytetradecanoyl-CoA <=> trans-Tetradec-2-enoyl-CoA + H2O (R04740, EC 4.2.1.17). Catalysed by enoyl-CoA hydratase: 122317903; enoyl-CoA hydratase/3-hydroxyacyl-CoA dehydrogenase: 122300415, 122300416, 122304953, 122308273, 122318671, 122318683.
(7) (S)-3-Hydroxytetradecanoyl-CoA <=> 3-Oxotetradecanoyl-CoA. (S)-3-Hydroxytetradecanoyl-CoA + NAD+ <=> 3-Oxotetradecanoyl-CoA + NADH (R04739, EC 1.1.1.211, 1.1.1.35). Catalysed by enoyl-CoA hydratase/3-hydroxyacyl-CoA dehydrogenase: 122300415, 122300416, 122304953, 122308273, 122318671, 122318683.
(8) 3-Oxotetradecanoyl-CoA <=> Lauroyl-CoA + Acetyl-CoA. Lauroyl-CoA + Acetyl-CoA <=> CoA + 3-Oxotetradecanoyl-CoA (R03858, EC 2.3.1.16). Catalysed by acetyl-CoA acyltransferase 1: 122300300, 122303719, 122316426.
(9) Lauroyl-CoA => 2-trans-Dodecenoyl-CoA. Lauroyl-CoA + FAD <=> 2-trans-Dodecenoyl-CoA + FADH2 (R03857, EC 1.3.8.7). Catalysed by acyl-CoA dehydrogenase: 122318591.
(10) 2-trans-Dodecenoyl-CoA <=> (S)-3-Hydroxydodecanoyl-CoA. (S)-3-Hydroxydodecanoyl-CoA <=> 2-trans-Dodecenoyl-CoA + H2O (R04170, EC 4.2.1.17). Catalysed by enoyl-CoA hydratase: 122317903; enoyl-CoA hydratase/3-hydroxyacyl-CoA dehydrogenase: 122300415, 122300416, 122304953, 122308273, 122318671, 122318683.
(11) (S)-3-Hydroxydodecanoyl-CoA <=> 3-Oxododecanoyl-CoA. (S)-3-Hydroxydodecanoyl-CoA + NAD+ <=> 3-Oxododecanoyl-CoA + NADH + H+ (R04741, EC 1.1.1.211, 1.1.1.35). Catalysed by enoyl-CoA hydratase/3-hydroxyacyl-CoA dehydrogenase: 122300415, 122300416, 122304953, 122308273, 122318671, 122318683.
(12) 3-Oxododecanoyl-CoA <=> Decanoyl-CoA + Acetyl-CoA. Decanoyl-CoA + Acetyl-CoA <=> CoA + 3-Oxododecanoyl-CoA (R04742, EC 2.3.1.16). Catalysed by acetyl-CoA acyltransferase 1: 122300300, 122303719, 122316426.
(13) Decanoyl-CoA => trans-Dec-2-enoyl-CoA. Decanoyl-CoA + FAD <=> trans-Dec-2-enoyl-CoA + FADH2 (R04754, EC 1.3.8.7). Catalysed by acyl-CoA dehydrogenase: 122318591.
(14) trans-Dec-2-enoyl-CoA <=> (S)-Hydroxydecanoyl-CoA. (S)-Hydroxydecanoyl-CoA <=> trans-Dec-2-enoyl-CoA + H2O (R04744, EC 4.2.1.17). Catalysed by enoyl-CoA hydratase: 122317903; enoyl-CoA hydratase/3-hydroxyacyl-CoA dehydrogenase: 122300415, 122300416, 122304953, 122308273, 122318671, 122318683.
(15) (S)-Hydroxydecanoyl-CoA <=> 3-Oxodecanoyl-CoA. (S)-Hydroxydecanoyl-CoA + NAD+ <=> 3-Oxodecanoyl-CoA + NADH + H+ (R04743, EC 1.1.1.211, 1.1.1.35). Catalysed by enoyl-CoA hydratase/3-hydroxyacyl-CoA dehydrogenase: 122300415, 122300416, 122304953, 122308273, 122318671, 122318683.
(16) 3-Oxodecanoyl-CoA <=> Octanoyl-CoA + Acetyl-CoA. Octanoyl-CoA + Acetyl-CoA <=> CoA + 3-Oxodecanoyl-CoA (R03778, EC 2.3.1.16). Catalysed by acetyl-CoA acyltransferase 1: 122300300, 122303719, 122316426.
(17) Octanoyl-CoA => trans-Oct-2-enoyl-CoA. Octanoyl-CoA + FAD <=> trans-Oct-2-enoyl-CoA + FADH2 (R03777, EC 1.3.8.7). Catalysed by acyl-CoA dehydrogenase: 122318591.
(18) trans-Oct-2-enoyl-CoA <=> (S)-3-Hydroxyoctanoyl-CoA. (S)-3-Hydroxyoctanoyl-CoA <=> trans-Oct-2-enoyl-CoA + H2O (R04746, EC 4.2.1.17). Catalysed by enoyl-CoA hydratase: 122317903; enoyl-CoA hydratase/3-hydroxyacyl-CoA dehydrogenase: 122300415, 122300416, 122304953, 122308273, 122318671, 122318683.
(19) (S)-3-Hydroxyoctanoyl-CoA <=> 3-Oxooctanoyl-CoA. (S)-3-Hydroxyoctanoyl-CoA + NAD+ <=> 3-Oxooctanoyl-CoA + NADH + H+ (R04745, EC 1.1.1.211, 1.1.1.35). Catalysed by enoyl-CoA hydratase/3-hydroxyacyl-CoA dehydrogenase: 122300415, 122300416, 122304953, 122308273, 122318671, 122318683.
(20) 3-Oxooctanoyl-CoA <=> Hexanoyl-CoA + Acetyl-CoA. Hexanoyl-CoA + Acetyl-CoA <=> CoA + 3-Oxooctanoyl-CoA (R04747, EC 2.3.1.16). Catalysed by acetyl-CoA acyltransferase 1: 122300300, 122303719, 122316426.
(21) Hexanoyl-CoA => trans-Hex-2-enoyl-CoA. Hexanoyl-CoA + FAD <=> trans-Hex-2-enoyl-CoA + FADH2 (R04751, EC 1.3.8.7). Catalysed by acyl-CoA dehydrogenase: 122318591.
(22) trans-Hex-2-enoyl-CoA <=> (S)-Hydroxyhexanoyl-CoA. (S)-Hydroxyhexanoyl-CoA <=> trans-Hex-2-enoyl-CoA + H2O (R04749, EC 4.2.1.17). Catalysed by enoyl-CoA hydratase: 122317903; enoyl-CoA hydratase/3-hydroxyacyl-CoA dehydrogenase: 122300415, 122300416, 122304953, 122308273, 122318671, 122318683.
(23) (S)-Hydroxyhexanoyl-CoA <=> 3-Oxohexanoyl-CoA. (S)-Hydroxyhexanoyl-CoA + NAD+ <=> 3-Oxohexanoyl-CoA + NADH + H+ (R04748, EC 1.1.1.211, 1.1.1.35). Catalysed by enoyl-CoA hydratase/3-hydroxyacyl-CoA dehydrogenase: 122300415, 122300416, 122304953, 122308273, 122318671, 122318683.
(24) 3-Oxohexanoyl-CoA <=> Butanoyl-CoA + Acetyl-CoA. Acetyl-CoA + Butanoyl-CoA <=> CoA + 3-Oxohexanoyl-CoA (R01177, EC 2.3.1.16, 2.3.1.9). Catalysed by acetyl-CoA C-acetyltransferase: 122279220, 122305503; acetyl-CoA acyltransferase 1: 122300300, 122303719, 122316426.
(25) Butanoyl-CoA <=> Crotonoyl-CoA. Butanoyl-CoA + FAD <=> FADH2 + Crotonoyl-CoA (R01175, EC 1.3.8.7). Catalysed by acyl-CoA dehydrogenase: 122318591.
(26) Crotonoyl-CoA <=> (S)-3-Hydroxybutanoyl-CoA. (S)-3-Hydroxybutanoyl-CoA <=> Crotonoyl-CoA + H2O (R03026, EC 4.2.1.17). Catalysed by enoyl-CoA hydratase: 122317903; enoyl-CoA hydratase/3-hydroxyacyl-CoA dehydrogenase: 122300415, 122300416, 122304953, 122308273, 122318671, 122318683.
(27) (S)-3-Hydroxybutanoyl-CoA <=> Acetoacetyl-CoA. (S)-3-Hydroxybutanoyl-CoA + NAD+ <=> Acetoacetyl-CoA + NADH + H+ (R01975, EC 1.1.1.35). Catalysed by enoyl-CoA hydratase/3-hydroxyacyl-CoA dehydrogenase: 122300415, 122300416, 122304953, 122308273, 122318671, 122318683.
(28) Acetoacetyl-CoA <=> Acetyl-CoA. 2 Acetyl-CoA <=> CoA + Acetoacetyl-CoA (R00238, EC 2.3.1.16, 2.3.1.9). Catalysed by acetyl-CoA C-acetyltransferase: 122279220, 122305503; acetyl-CoA acyltransferase 1: 122300300, 122303719, 122316426.

## Fatty acid biosynthesis, initiation (module M00082, complete in this genome)
(1) Acetyl-CoA => Malonyl-CoA. ATP + Acetyl-CoA + HCO3- <=> ADP + Orthophosphate + Malonyl-CoA (R00742, EC 6.4.1.2). Catalysed by acetyl-CoA carboxylase, biotin carboxylase subunit: 122297551; acetyl-CoA carboxylase carboxyl transferase subunit alpha: 122275432, 122279211, 122298537; acetyl-CoA carboxylase biotin carboxyl carrier protein: 122303079, 122306908, 122316932, 122319254; acetyl-CoA carboxylase / biotin carboxylase 1: 122311908, 122314421.
(2) Malonyl-CoA => Malonyl-[acyl-carrier protein]. Malonyl-CoA + Acyl-carrier protein <=> CoA + Malonyl-[acyl-carrier protein] (R01626, EC 2.3.1.39). Catalysed by [acyl-carrier-protein] S-malonyltransferase: 122292138, 122293532.
(3) From the substrate of step 1: Acetyl-CoA => Acetyl-[acyl-carrier protein]. Reaction R01624. No gene is listed for this step.
(4) Acetyl-[acyl-carrier protein] + Malonyl-[acyl-carrier protein] => Acetoacetyl-[acp]. Reaction R04355 (122275783, 122279472, 122282752, 122300718, 122304247, 122306109, 122307748), as in step 1 of module M00083.
Alternative to steps 3-4: Acetyl-CoA + Malonyl-[acyl-carrier protein] => Acetoacetyl-[acp]. Acetyl-CoA + Malonyl-[acyl-carrier protein] <=> Acetoacetyl-[acp] + CoA + CO2 (R10707, EC 2.3.1.180). Catalysed by 3-oxoacyl-[acyl-carrier-protein] synthase III: 122281223, 122289717.

## Further reactions
trans-Hex-2-enoyl-CoA => Hexanoyl-CoA. trans-Hex-2-enoyl-CoA + NADPH + H+ <=> Hexanoyl-CoA + NADP+ (R06985, EC 1.3.1.38). Catalysed by mitochondrial enoyl-[acyl-carrier protein] reductase / trans-2-enoyl-CoA reductase: 122291908.
trans-Oct-2-enoyl-CoA => Octanoyl-CoA. Octanoyl-CoA + NADP+ <=> trans-Oct-2-enoyl-CoA + NADPH + H+ (R03776, EC 1.3.1.38). Catalysed by mitochondrial enoyl-[acyl-carrier protein] reductase / trans-2-enoyl-CoA reductase: 122291908.
trans-Dec-2-enoyl-CoA => Decanoyl-CoA. Decanoyl-CoA + NADP+ <=> trans-Dec-2-enoyl-CoA + NADPH + H+ (R04753, EC 1.3.1.38). Catalysed by mitochondrial enoyl-[acyl-carrier protein] reductase / trans-2-enoyl-CoA reductase: 122291908.
2-trans-Dodecenoyl-CoA => Lauroyl-CoA. Lauroyl-CoA + NADP+ <=> 2-trans-Dodecenoyl-CoA + NADPH + H+ (R03856, EC 1.3.1.38). Catalysed by mitochondrial enoyl-[acyl-carrier protein] reductase / trans-2-enoyl-CoA reductase: 122291908.
trans-Tetradec-2-enoyl-CoA => Tetradecanoyl-CoA. Tetradecanoyl-CoA + NADP+ <=> trans-Tetradec-2-enoyl-CoA + NADPH + H+ (R03989, EC 1.3.1.38). Catalysed by mitochondrial enoyl-[acyl-carrier protein] reductase / trans-2-enoyl-CoA reductase: 122291908.
trans-Hexadec-2-enoyl-CoA => Palmitoyl-CoA. Palmitoyl-CoA + NADP+ <=> trans-Hexadec-2-enoyl-CoA + NADPH + H+ (R01278, EC 1.3.1.38). Catalysed by mitochondrial enoyl-[acyl-carrier protein] reductase / trans-2-enoyl-CoA reductase: 122291908.
(6Z,9Z,12Z,15Z,18Z,21Z)-3-Oxotetracosahexaenoyl-CoA => (4Z,7Z,10Z,13Z,16Z,19Z)-Docosahexaenoyl-CoA. (4Z,7Z,10Z,13Z,16Z,19Z)-Docosahexaenoyl-CoA + Acetyl-CoA <=> CoA + (6Z,9Z,12Z,15Z,18Z,21Z)-3-Oxotetracosahexaenoyl-CoA (R07937, EC 2.3.1.16). Catalysed by acetyl-CoA acyltransferase 1: 122300300, 122303719, 122316426.
(6Z,9Z,12Z,15Z,18Z)-3-Oxotetracosapentaenoyl-CoA => (4Z,7Z,10Z,13Z,16Z)-Docosapentaenoyl-CoA. (4Z,7Z,10Z,13Z,16Z)-Docosapentaenoyl-CoA + Acetyl-CoA <=> CoA + (6Z,9Z,12Z,15Z,18Z)-3-Oxotetracosapentaenoyl-CoA (R07953, EC 2.3.1.16). Catalysed by acetyl-CoA acyltransferase 1: 122300300, 122303719, 122316426.
Hexadecanoic acid => Palmitoyl-CoA. ATP + Hexadecanoic acid + CoA <=> AMP + Palmitoyl-CoA + Diphosphate (R01280, EC 6.2.1.3). Catalysed by long-chain-fatty-acid---CoA ligase: 122275084, 122281604, 122290087, 122300542, 122305507, 122309677, 122313225, 122314062, 122315264, 122315689, 122318315, 122319317.
Hexadecanoyl-[acp] => Hexadecanoic acid. Hexadecanoyl-[acp] + H2O <=> Acyl-carrier protein + Hexadecanoic acid (R01706, EC 3.1.2.14). Catalysed by fatty acyl-ACP thioesterase B: 122280875, 122305060, 122308327.
Hexadecanoyl-[acp] => 3-Oxostearoyl-[acp]. Hexadecanoyl-[acp] + Malonyl-[acyl-carrier protein] <=> 3-Oxostearoyl-[acp] + Acyl-carrier protein + CO2 (R07762, EC 2.3.1.179). Catalysed by 3-oxoacyl-[acyl-carrier-protein] synthase II: 122275783, 122279472, 122282752, 122300718, 122304247, 122306109, 122307748.
3-Oxostearoyl-[acp] => (3R)-3-Hydroxyoctadecanoyl-[acyl-carrier protein]. 3-Oxostearoyl-[acp] + NADPH + H+ <=> (3R)-3-Hydroxyoctadecanoyl-[acyl-carrier protein] + NADP+ (R07763, EC 1.1.1.100). Catalysed by 3-oxoacyl-[acyl-carrier protein] reductase: 122289087, 122311657, 122313332.
(3R)-3-Hydroxyoctadecanoyl-[acyl-carrier protein] => (2E)-Octadecenoyl-[acp]. (3R)-3-Hydroxyoctadecanoyl-[acyl-carrier protein] <=> (2E)-Octadecenoyl-[acp] + H2O (R07764, EC 2.3.1.-, 4.2.1.-). Catalysed by 3-hydroxyacyl-[acyl-carrier-protein] dehydratase: 122303591, 122309477.
(2E)-Octadecenoyl-[acp] => Octadecanoyl-[acyl-carrier protein]. (2E)-Octadecenoyl-[acp] + NADH + H+ <=> Octadecanoyl-[acyl-carrier protein] + NAD+ (R07765, EC 1.3.1.9). Catalysed by enoyl-[acyl-carrier protein] reductase I: 122292766, 122294296.
Links Octadecanoyl-[acyl-carrier protein] and Oleoyl-[acyl-carrier protein]. Octadecanoyl-[acyl-carrier protein] + 2 Reduced ferredoxin + Oxygen + 2 H+ <=> Oleoyl-[acyl-carrier protein] + 2 Oxidized ferredoxin + 2 H2O (R03370, EC 1.14.19.2). Catalysed by acyl-[acyl-carrier protein] desaturase: 122278239, 122278247, 122278473, 122298504, 122299779, 122300784, 122316991.
Palmitoyl-CoA => Hexadecanoic acid. Palmitoyl-CoA + H2O <=> CoA + Hexadecanoic acid (R01274, EC 3.1.2.22). Catalysed by palmitoyl-protein thioesterase: 122282898, 122289157, 122291660.
3-Oxostearoyl-CoA => 3-Hydroxyoctadecanoyl-CoA. 3-Oxostearoyl-CoA + NADPH + H+ <=> 3-Hydroxyoctadecanoyl-CoA + NADP+ (R07759, EC 1.1.1.330). Catalysed by 17beta-estradiol 17-dehydrogenase / very-long-chain 3-oxoacyl-CoA reductase: 122294961, 122294962, 122313072, 122313542.
3-Hydroxyoctadecanoyl-CoA => (2E)-Octadecenoyl-CoA. 3-Hydroxyoctadecanoyl-CoA <=> (2E)-Octadecenoyl-CoA + H2O (R07760, EC 4.2.1.134). Catalysed by very-long-chain (3R)-3-hydroxyacyl-CoA dehydratase: 122294338, 122317335, 122317932.
(2E)-Octadecenoyl-CoA => Stearoyl-CoA. (2E)-Octadecenoyl-CoA + NADPH + H+ <=> Stearoyl-CoA + NADP+ (R07761, EC 1.3.1.93). Catalysed by very-long-chain enoyl-CoA reductase: 122290958, 122301399.
Links Oleoyl-CoA and Linoleoyl-CoA. Oleoyl-CoA + 2 Ferrocytochrome b5 + Oxygen + 2 H+ <=> Linoleoyl-CoA + 2 Ferricytochrome b5 + 2 H2O (R11043, EC 1.14.19.6). Catalysed by omega-6 fatty acid desaturase / acyl-lipid omega-6 desaturase (Delta-12 desaturase): 122276083, 122278215, 122292068.
Malonate => Malonyl-CoA. ATP + Malonate + CoA <=> AMP + Diphosphate + Malonyl-CoA (R12300, EC 6.2.1.76, 6.2.1.-). Catalysed by malonyl-CoA/methylmalonyl-CoA synthetase: 122282273, 122301030.

## Modules complete in this genome
beta-Oxidation, acyl-CoA synthesis (M00086)
Fatty acid elongation in endoplasmic reticulum (M00415)
Fatty acid biosynthesis, initiation (M00082)
Fatty acid biosynthesis, elongation (M00083)
beta-Oxidation (M00087)
